Gut microbiome atlas model msp_0633: Histidine metabolism
Organism: Klebsiella michiganensis 1 (metagenomic species pangenome msp_0633)
4 reactions.
The model file names no subsystems; reactions are grouped by the subsystem or pathway that their identifiers have in BiGG, VMH, KEGG or MetaCyc, so a group may be only a fragment of its pathway.

1. 1-(5-Phospho-D-ribosyl)-ATP:pyrophosphate phosphoribosyl-transferase (rxn00789), EC 2.4.2.17
   ATP + PRPP -> PPi + Phosphoribosyl-ATP  (cytosol)

2. L-Histidinol-phosphate phosphohydrolase (rxn02160), EC 3.1.3.15
   H2O + L-histidinol-phosphate -> Phosphate + H+ + L-Histidinol  (cytosol)

3. 1-(5-phospho-D-ribosyl)-AMP 1,6-hydrolase (rxn02835), EC 3.5.4.19
   H2O + Phosphoribosyl-AMP <-> phosphoribosylformiminoaicar-phosphate  (cytosol)

4. Imidazole acetaldehyde:NAD+ oxidoreductase (rxn02853), EC 1.2.1.3
   H2O + NAD + Imidazole acetaldehyde -> NADH + 2 H+ + 4-Imidazoleacetate  (cytosol)